Terpenoid backbone biosynthesis in Streptococcus pneumoniae GA07914
Subsystem of AGORA2 Streptococcus pneumoniae GA07914, a genome-scale metabolic model of Streptococcus pneumoniae GA07914, version 2.01. It holds 9 reactions and 1 gene.

1. 1-deoxy-D-xylulose 5-phosphate synthase (DXPS), EC 4.1.3.37
   Glyceraldehyde 3-phosphate + H+ + Pyruvate -> CO2 + 1-deoxy-D-xylulose 5-phosphate  (cytosol)
   MetaNetX MNXR55306

2. 1-deoxy-D-xylulose reductoisomerase (DXPRIi), EC 1.1.1.267
   1-deoxy-D-xylulose 5-phosphate + H+ + NADPH -> 2-C-methyl-D-erythritol 4-phosphate + NADP+  (cytosol)

3. 2-C-methyl-D-erythritol 4-phosphate cytidylyltransferase (MEPCT), EC 2.7.7.60
   2-C-methyl-D-erythritol 4-phosphate + CTP + H+ -> 4-(cytidine 5-diphospho)-2-C-methyl-D-erythritol + Diphosphate  (cytosol)
   Genes: CN50_RS08635
   MetaNetX MNXR69431

4. 4-(cytidine 5-diphospho)-2-C-methyl-D-erythritol kinase (CDPMEK), EC 2.7.1.148
   4-(cytidine 5-diphospho)-2-C-methyl-D-erythritol + ATP -> 2-phospho-4-(cytidine 5-diphospho)-2-C-methyl-D-erythritol + ADP + H+  (cytosol)
   MetaNetX MNXR1102

5. 2-C-methyl-D-erythritol 2,4-cyclodiphosphate synthase (MECDPS), EC 4.6.1.12
   2-phospho-4-(cytidine 5-diphospho)-2-C-methyl-D-erythritol -> 2-C-methyl-D-erythritol 2,4-cyclodiphosphate + CMP  (cytosol)
   MetaNetX MNXR3474

6. 2C-methyl-D-erythritol 2,4 cyclodiphosphate dehydratase (MECDPDH2), EC 1.17.7.1
   2-C-methyl-D-erythritol 2,4-cyclodiphosphate + NADH -> 1-hydroxy-2-methyl-2-(E)-butenyl 4-diphosphate + H2O + NAD+  (cytosol)
   MetaNetX MNXR55700

7. 1-hydroxy-2-methyl-2-(E)-butenyl 4-diphosphate reductase (dmpp) (DMPPS), EC 1.17.1.2
   1-hydroxy-2-methyl-2-(E)-butenyl 4-diphosphate + H+ + NADH -> Dimethylallyl diphosphate + H2O + NAD+  (cytosol)
   MetaNetX MNXR68731

8. prenyl transferase (PREN), EC 2.5.1.30
   Farnesyl diphosphate + 4 Isopentenyl diphosphate -> all-trans-Heptaprenyl diphosphate + 4 Diphosphate  (cytosol)

9. all-trans-Heptaprenyltransferase (HETT), EC 2.5.1.90
   all-trans-Heptaprenyl diphosphate + Isopentenyl diphosphate -> all-trans-Octaprenyl diphosphate + Diphosphate  (cytosol)
   MetaNetX MNXR74518